v4.1.2 (Halion1/dFBA-Y.lipo): 2-Oxocarboxylic acid metabolism
Organism: Yarrowia lipolytica
54 reactions and 30 genes.

1. 2-methylcitrate synthase, EC 2.3.3.1
   H2O + oxaloacetate + propionyl-CoA → 2-methylcitrate + CoA + H+  (mitochondrion)
   Genes: YALI0E00638g or YALI0E02684g
   Evidence: PMID 16332871
   KEGG R00931

2. 2-oxo-4-methyl-3-carboxypentanoate decarboxylation, EC 2.6.1.42
   (2S)-2-isopropyl-3-oxosuccinate + H+ → 4-methyl-2-oxopentanoate + CO2  (mitochondrion)
   Genes: YALI0D01265g
   KEGG R01652
   Note: Reaction included due to orthology and bidirectional BLAST with S. cerevisiae gene, added by getModelFromHomology

3. leucine transaminase, EC 2.6.1.42
   2-oxoglutarate + L-leucine ⇌ 4-methyl-2-oxopentanoate + L-glutamate  (mitochondrion)
   Genes: YALI0D01265g
   Evidence: PMID 8798704
   KEGG R01090
   Note: Reaction included due to orthology and bidirectional BLAST with S. cerevisiae gene, added by getModelFromHomology

4. acteylornithine transaminase, EC 2.6.1.11
   2-acetamido-5-oxopentanoate + L-glutamate → 2-oxoglutarate + N(2)-acetyl-L-ornithine  (mitochondrion)
   Genes: YALI0D22847g
   KEGG R02283
   Note: Reaction included due to orthology and bidirectional BLAST with S. cerevisiae gene, added by getModelFromHomology

5. isoleucine transaminase, EC 2.6.1.42
   2-oxoglutarate + L-isoleucine ⇌ (S)-3-methyl-2-oxopentanoate + L-glutamate  (mitochondrion)
   Genes: YALI0D01265g
   Evidence: PMID 8798704
   KEGG R02199
   Note: Reaction included due to orthology and bidirectional BLAST with S. cerevisiae gene, added by getModelFromHomology

6. aspartate transaminase, EC 2.6.1.1
   L-glutamate + oxaloacetate → 2-oxoglutarate + L-aspartate  (mitochondrion)
   Genes: YALI0B02178g or YALI0F29337g
   Evidence: PMID 1482685
   KEGG R00355
   Note: Reaction included due to orthology with S. cerevisiae gene

7. L-alanine transaminase, EC 2.6.1.2
   2-oxoglutarate + L-alanine ⇌ L-glutamate + pyruvate  (mitochondrion)
   Genes: YALI0D06325g
   KEGG R00258
   Note: Reaction included due to orthology and bidirectional BLAST with S. cerevisiae gene, added by getModelFromHomology

8. N-acteylglutamate synthase, EC 2.3.1.1, 2.3.1.35
   acetyl-CoA + L-glutamate → CoA + H+ + N-acetyl-L-glutamate  (mitochondrion)
   Genes: YALI0E13057g
   KEGG R00259
   Note: Reaction included due to bidirectional BLAST with S. cerevisiae gene, added by getModelFromHomology

9. acetylglutamate kinase, EC 1.2.1.38, 2.7.2.8
   ATP + N-acetyl-L-glutamate → ADP + N-acetyl-L-gamma-glutamyl phosphate  (mitochondrion)
   Genes: YALI0B17666g
   KEGG R02649
   Note: Reaction included due to orthology and bidirectional BLAST with S. cerevisiae gene, added by getModelFromHomology

10. N-acetyl-g-glutamyl-phosphate reductase, EC 1.2.1.38, 2.7.2.8
   H+ + N-acetyl-L-gamma-glutamyl phosphate + NADPH → 2-acetamido-5-oxopentanoate + NADP(+) + phosphate  (mitochondrion)
   Genes: YALI0B17666g
   KEGG R03443
   Note: Reaction included due to orthology and bidirectional BLAST with S. cerevisiae gene, added by getModelFromHomology

11. isocitrate dehydrogenase, EC 1.1.1.42
   isocitrate + NADP(+) → 2-oxoglutarate + CO2 + NADPH  (mitochondrion)
   Genes: YALI0F04095g
   Evidence: PMID 1989987, 8099357
   KEGG R00267
   Note: Reaction included due to bidirectional BLAST with S. cerevisiae gene, added by getModelFromHomology

12. L-erythro-4-hydroxyglutamate:2-oxoglutarate aminotransferase, EC 2.6.1.1
   2-oxoglutarate + erythro-4-hydroxy-L-glutamic acid → L-glutamate + 4-hydroxy-2-oxoglutarate  (mitochondrion)
   Genes: YALI0B02178g or YALI0F29337g
   Note: Reaction included due to orthology with S. cerevisiae gene

13. ornithine transacetylase, EC 2.3.1.1, 2.3.1.35
   L-glutamate + N(2)-acetyl-L-ornithine → N-acetyl-L-glutamate + ornithine  (mitochondrion)
   Genes: YALI0E13057g
   Note: Reaction included due to bidirectional BLAST with S. cerevisiae gene, added by getModelFromHomology

14. valine transaminase, mitochondiral, EC 2.6.1.42
   2-oxoglutarate + L-valine ⇌ 3-methyl-2-oxobutanoate + L-glutamate  (mitochondrion)
   Genes: YALI0D01265g
   Evidence: PMID 9748245
   KEGG R01214
   Note: Reaction included due to orthology and bidirectional BLAST with S. cerevisiae gene, added by getModelFromHomology

15. 2-isopropylmalate synthase, EC 2.3.3.13
   3-methyl-2-oxobutanoate + acetyl-CoA + H2O → CoA + H+ + 2-isopropylmalate  (mitochondrion)
   Genes: YALI0B07447g
   Evidence: PMID 6090272
   KEGG R01213
   Note: Reaction included due to bidirectional BLAST with S. cerevisiae gene, added by getModelFromHomology

16. homocitrate synthase, EC 2.3.3.14
   2-oxoglutarate + acetyl-CoA + H2O → CoA + H+ + homocitrate  (mitochondrion)
   Genes: YALI0F31075g
   Note: Reaction included due to orthology and bidirectional BLAST with S. cerevisiae gene, added by getModelFromHomology

17. 2-methylcitrate dehydratase, EC 4.2.1.36
   homocitrate ⇌ but-1-ene-1,2,4-tricarboxylic acid + H2O  (mitochondrion)
   Genes: YALI0E02728g
   Evidence: PMID 5908136
   KEGG R03444
   Note: Reaction included due to orthology and bidirectional BLAST with S. cerevisiae gene, added by getModelFromHomology

18. homoacontinate hydratase, EC 4.2.1.36
   but-1-ene-1,2,4-tricarboxylic acid + H2O ⇌ homoisocitrate  (mitochondrion)
   Genes: YALI0E02728g
   Evidence: PMID 2507177
   KEGG R04371
   Note: Reaction included due to orthology and bidirectional BLAST with S. cerevisiae gene, added by getModelFromHomology

19. homoisocitrate dehydrogenase, EC 1.1.1.87
   homoisocitrate + NAD → 2-oxoadipic acid + CO2 + H+ + NADH  (mitochondrion)
   Genes: YALI0D10593g
   Evidence: PMID 10714900
   Note: Reaction included due to orthology and bidirectional BLAST with S. cerevisiae gene, added by getModelFromHomology

20. 2-aceto-2-hydroxybutanoate synthase, EC 2.2.1.6
   2-oxobutanoate + H+ + pyruvate → (S)-2-acetyl-2-hydroxybutanoate + CO2  (mitochondrion)
   Genes: YALI0C00253g or (YALI0C09636g and YALI0C00253g)
   Evidence: PMID 8972574
   KEGG R08648
   Note: Reaction included due to orthology and bidirectional BLAST with S. cerevisiae gene, added by getModelFromHomology, manual curated grRules

21. ketol-acid reductoisomerase (2-aceto-2-hydroxybutanoate), EC 1.1.1.86
   (S)-2-acetyl-2-hydroxybutanoate + H+ + NADPH → (2R,3R)-2,3-dihydroxy-3-methylpentanoate + NADP(+)  (mitochondrion)
   Genes: YALI0D03135g
   Evidence: PMID 3027658
   Note: Reaction included due to orthology and bidirectional BLAST with S. cerevisiae gene, added by getModelFromHomology

22. dihydroxy-acid dehydratase (2,3-dihydroxy-3-methylpentanoate), EC 4.2.1.9
   (2R,3R)-2,3-dihydroxy-3-methylpentanoate → (S)-3-methyl-2-oxopentanoate + H2O  (mitochondrion)
   Genes: YALI0C23408g
   Evidence: PMID 14576278
   KEGG R05070
   Note: Reaction included due to orthology and bidirectional BLAST with S. cerevisiae gene, added by getModelFromHomology

23. acetolactate synthase, EC 2.2.1.6
   H+ + 2 pyruvate → 2-acetyllactic acid + CO2  (mitochondrion)
   Genes: YALI0C00253g or (YALI0C09636g and YALI0C00253g)
   Evidence: PMID 8972574
   KEGG R00006
   Note: Reaction included due to orthology and bidirectional BLAST with S. cerevisiae gene, added by getModelFromHomology, manual curated grRules

24. acetohydroxy acid isomeroreductase, EC 1.1.1.86
   2-acetyllactic acid + H+ + NADPH → (R)-2,3-dihydroxy-3-methylbutanoate + NADP(+)  (mitochondrion)
   Genes: YALI0D03135g
   Evidence: PMID 8972574
   Note: Reaction included due to orthology and bidirectional BLAST with S. cerevisiae gene, added by getModelFromHomology

25. dihydroxy-acid dehydratase (2,3-dihydroxy-3-methylbutanoate), EC 4.2.1.9
   (R)-2,3-dihydroxy-3-methylbutanoate → 3-methyl-2-oxobutanoate + H2O  (mitochondrion)
   Genes: YALI0C23408g
   Evidence: PMID 14576278
   KEGG R04441
   Note: Reaction included due to orthology and bidirectional BLAST with S. cerevisiae gene, added by getModelFromHomology

26. 3-isopropylmalate dehydratase, EC 4.2.1.33
   (2R,3S)-3-isopropylmalate ⇌ 2-isopropylmaleic acid + H2O  (cytoplasm)
   Genes: YALI0B01364g
   Evidence: PMID 3071717
   KEGG R04001
   Note: Reaction included due to orthology and bidirectional BLAST with S. cerevisiae gene, added by getModelFromHomology

27. 2-isopropylmalate hydratase, EC 4.2.1.33
   2-isopropylmaleic acid + H2O ⇌ 2-isopropylmalate  (cytoplasm)
   Genes: YALI0B01364g
   Evidence: PMID 3071717
   KEGG R03968
   Note: Reaction included due to orthology and bidirectional BLAST with S. cerevisiae gene, added by getModelFromHomology

28. 3-isopropylmalate dehydrogenase, EC 1.1.1.85
   (2R,3S)-3-isopropylmalate + NAD → (2S)-2-isopropyl-3-oxosuccinate + H+ + NADH  (cytoplasm)
   Genes: YALI0C00407g
   Evidence: PMID 6297759
   KEGG R04426
   Note: Identified by MENECO to produce biomass components

29. 2-oxo-4-methyl-3-carboxypentanoate decarboxylation, EC 2.6.1.42
   (2S)-2-isopropyl-3-oxosuccinate + H+ → 4-methyl-2-oxopentanoate + CO2  (cytoplasm)
   Genes: YALI0F19910g
   KEGG R01652
   Note: Reaction included due to orthology and bidirectional BLAST with S. cerevisiae gene, added by getModelFromHomology

30. leucine transaminase, EC 2.6.1.42
   2-oxoglutarate + L-leucine ⇌ 4-methyl-2-oxopentanoate + L-glutamate  (cytoplasm)
   Genes: YALI0F19910g
   Evidence: PMID 9748245
   KEGG R01090
   Note: Reaction included due to orthology and bidirectional BLAST with S. cerevisiae gene, added by getModelFromHomology

31. 2-aminoadipate transaminase, EC 2.6.1.39, 2.6.1.57, 2.6.1.7
   2-oxoadipic acid + L-glutamate ⇌ 2-oxoglutarate + L-2-aminoadipate  (cytoplasm)
   Genes: YALI0E08360g or YALI0E20977g or YALI0E28787g
   Evidence: PMID 10714900, 19342587
   KEGG R01939
   Note: Reaction included due to orthology and bidirectional BLAST with S. cerevisiae gene, added by getModelFromHomology

32. aspartate transaminase, EC 2.6.1.1
   2-oxoglutarate + L-aspartate ⇌ L-glutamate + oxaloacetate  (cytoplasm)
   Genes: YALI0B02178g or YALI0F29337g
   Evidence: PMID 1859361
   KEGG R00355
   Note: Reaction included due to bidirectional BLAST with S. cerevisiae gene, added by getModelFromHomology

33. isoleucine transaminase, EC 2.6.1.42
   2-oxoglutarate + L-isoleucine ⇌ (S)-3-methyl-2-oxopentanoate + L-glutamate  (cytoplasm)
   Genes: YALI0F19910g
   Evidence: PMID 8798704
   KEGG R02199
   Note: Reaction included due to orthology and bidirectional BLAST with S. cerevisiae gene, added by getModelFromHomology

34. phenylalanine transaminase, EC 2.6.1.39, 2.6.1.57
   2-oxoglutarate + L-phenylalanine ⇌ keto-phenylpyruvate + L-glutamate  (cytoplasm)
   Genes: YALI0E20977g
   Evidence: PMID 9491082, 9491083
   KEGG R00694
   Note: Reaction included due to orthology and bidirectional BLAST with S. cerevisiae gene, added by getModelFromHomology

35. tyrosine transaminase, EC 2.6.1.39, 2.6.1.57
   3-(4-hydroxyphenyl)pyruvate + L-glutamate ⇌ 2-oxoglutarate + L-tyrosine  (cytoplasm)
   Genes: YALI0E20977g
   Evidence: PMID 9491082, 9491083
   KEGG R00734
   Note: Reaction included due to orthology and bidirectional BLAST with S. cerevisiae gene, added by getModelFromHomology

36. L-erythro-4-hydroxyglutamate:2-oxoglutarate aminotransferase, EC 2.6.1.1
   2-oxoglutarate + erythro-4-hydroxy-L-glutamic acid → L-glutamate + 4-hydroxy-2-oxoglutarate  (cytoplasm)
   Genes: YALI0B02178g or YALI0F29337g
   Note: Reaction included due to bidirectional BLAST with S. cerevisiae gene, added by getModelFromHomology

37. valine transaminase, EC 2.6.1.42
   2-oxoglutarate + L-valine ⇌ 3-methyl-2-oxobutanoate + L-glutamate  (cytoplasm)
   Genes: YALI0F19910g
   Evidence: PMID 9748245
   KEGG R01214
   Note: Reaction included due to orthology and bidirectional BLAST with S. cerevisiae gene, added by getModelFromHomology

38. 2-isopropylmalate synthase, EC 2.3.3.13
   3-methyl-2-oxobutanoate + acetyl-CoA + H2O → 2-isopropylmalate + CoA + H+  (cytoplasm)
   Genes: YALI0B07447g
   Evidence: PMID 6090272
   KEGG R01213
   Note: Reaction included due to bidirectional BLAST with S. cerevisiae gene, added by getModelFromHomology

39. tryptophan transaminase, EC 2.6.1.39, 2.6.1.57
   2-oxoglutarate + L-tryptophan → indole-3-pyruvate + L-glutamate  (cytoplasm)
   Genes: YALI0E20977g
   Evidence: PMID 9491082, 9491083
   KEGG R00684
   Note: Reaction included due to orthology and bidirectional BLAST with S. cerevisiae gene, added by getModelFromHomology

40. aspartate kinase, EC 2.7.2.4
   ATP + L-aspartate → 4-phospho-L-aspartate + ADP  (cytoplasm)
   Genes: YALI0D11704g
   Evidence: PMID 9315655
   KEGG R00480
   Note: Reaction included due to orthology and bidirectional BLAST with S. cerevisiae gene, added by getModelFromHomology

41. aspartate-semialdehyde dehydrogenase, EC 1.2.1.11
   4-phospho-L-aspartate + H+ + NADPH → L-aspartate 4-semialdehyde + NADP(+) + phosphate  (cytoplasm)
   Genes: YALI0D13596g
   Evidence: PMID 2570346
   KEGG R02291
   Note: Reaction included due to orthology and bidirectional BLAST with S. cerevisiae gene, added by getModelFromHomology

42. isocitrate dehydrogenase (NADP), EC 1.1.1.42
   isocitrate + NADP(+) → 2-oxoglutarate + CO2 + NADPH  (cytoplasm)
   Genes: YALI0F04095g
   Evidence: PMID 9175438
   Note: Reaction included due to orthology and bidirectional BLAST with S. cerevisiae gene, added by getModelFromHomology

43. citrate synthase, EC 2.3.3.1
   acetyl-CoA + H2O + oxaloacetate → citrate + CoA + H+  (mitochondrion)
   Genes: YALI0E00638g or YALI0E02684g
   Evidence: PMID 9140965
   Note: Reaction included due to orthology and bidirectional BLAST with S. cerevisiae gene, added by getModelFromHomology

44. citrate to cis-aconitate(3-), EC 4.2.1.3
   citrate ⇌ cis-aconitate + H2O  (mitochondrion)
   Genes: YALI0D09361g or YALI0E14949g
   Evidence: PMID 21623372
   KEGG R01325

45. cis-aconitate(3-) to isocitrate, EC 4.2.1.3
   cis-aconitate + H2O ⇌ isocitrate  (mitochondrion)
   Genes: YALI0D09361g or YALI0E14949g
   Evidence: PMID 21623372
   KEGG R01900

46. isocitrate dehydrogenase (NAD+), EC 1.1.1.41
   isocitrate + NAD → 2-oxoglutarate + CO2 + NADH  (mitochondrion)
   Genes: YALI0D06303g or (YALI0E05137g and YALI0D06303g) or YALI0E05137g
   Evidence: PMID 1644826
   KEGG R00709

47. citrate to cis-aconitate(3-), cytoplasmic, EC 4.2.1.3
   citrate ⇌ cis-aconitate + H2O  (cytoplasm)
   Genes: YALI0D09361g or YALI0E14949g
   Evidence: PMID 15975908
   KEGG R01325

48. cis-aconitate(3-) to isocitrate, EC 4.2.1.3
   cis-aconitate + H2O ⇌ isocitrate  (cytoplasm)
   Genes: YALI0D09361g or YALI0E14949g
   Evidence: PMID 15975908

49. homocitrate synthase, EC 2.3.3.14
   2-oxoglutarate + acetyl-CoA + H2O → CoA + H+ + homocitrate  (nucleus)
   Genes: YALI0F31075g
   KEGG R00271
   Note: Reaction included due to orthology and bidirectional BLAST with S. cerevisiae gene, added by getModelFromHomology

50. isocitrate dehydrogenase (NADP+), peroxisomal, EC 1.1.1.42
   isocitrate + NADP(+) → 2-oxoglutarate + CO2 + NADPH  (peroxisome)
   Genes: YALI0F04095g
   Evidence: PMID 9175438
   KEGG R00267
   Note: Reaction included due to orthology and bidirectional BLAST with S. cerevisiae gene, added by getModelFromHomology

51. aspartate transaminase, EC 2.6.1.1
   2-oxoglutarate + L-aspartate ⇌ L-glutamate + oxaloacetate  (peroxisome)
   Genes: YALI0B02178g or YALI0F29337g
   Evidence: PMID 9288922
   KEGG R00355
   Note: Reaction included due to bidirectional BLAST with S. cerevisiae gene, added by getModelFromHomology

52. tyrosine transaminase, EC 2.6.1.1
   3-(4-hydroxyphenyl)pyruvate + L-glutamate → 2-oxoglutarate + L-tyrosine  (peroxisome)
   Genes: YALI0B02178g or YALI0F29337g
   KEGG R00734
   Note: Reaction included due to bidirectional BLAST with S. cerevisiae gene, added by getModelFromHomology

53. L-erythro-4-hydroxyglutamate:2-oxoglutarate aminotransferase, EC 2.6.1.1
   2-oxoglutarate + erythro-4-hydroxy-L-glutamic acid → 4-hydroxy-2-oxoglutarate + L-glutamate  (peroxisome)
   Genes: YALI0B02178g or YALI0F29337g
   Note: Reaction included due to bidirectional BLAST with S. cerevisiae gene, added by getModelFromHomology

54. citrate synthase, peroxisomal, EC 2.3.3.16
   acetyl-CoA + H2O + oxaloacetate → CoA + H+ + citrate  (peroxisome)
   Genes: YALI0E00638g or YALI0E02684g
   Evidence: PMID 10587442
   Note: Reaction included due to bidirectional BLAST with S. cerevisiae gene, added by getModelFromHomology